463025.4 (emmamglass/ProbioticsAndWomensHealth): Primary bile acid biosynthesis
Organism: Bordetella bronchialis
5 reactions and 4 genes.
The model file names no subsystems; reactions are grouped by the subsystem or pathway that their identifiers have in BiGG, VMH, KEGG or MetaCyc, so a group may be only a fragment of its pathway.
The model names genes by KEGG entries, such as pcay:FRD00_09620. These are probably homologs, not this organism's own genes.

1. 3Alpha,7Alpha,24-Trihydroxy-5Beta-Cholestanoyl-Coa Hydro-Lyase [3Alpha,7Alpha-Dihydroxy-5Beta-Cholest-24-Enoyl-Coa-Forming], EC 4.2.1.107
   3alpha,7alpha-Dihydroxy-5beta-cholest-24-enoyl-CoA + H2O ⇌ 3alpha,7alpha,24-Trihydroxy-5beta-cholestanoyl-CoA  (cytosol)
   Genes: pcay:FRD00_09620

2. (24R,25R)-3alpha,7alpha,12alpha,24-tetrahydroxy-5beta-cholestanoyl-CoA hydro-lyase, EC 4.2.1.107
   (24R,25R)-3alpha,7alpha,12alpha,24-Tetrahydroxy-5beta-cholestan-26- oyl-CoA ⇌ 3alpha,7alpha,12alpha-Trihydroxy-5beta-cholest-24-enoyl-CoA + H2O  (cytosol)
   Genes: pcay:FRD00_09620

3. 3alpha,7alpha,12alpha,24-tetrahydroxy-5beta-cholestanoyl-CoA:NAD+ oxidoreductase, EC 1.1.1.35
   NAD + (24R,25R)-3alpha,7alpha,12alpha,24-Tetrahydroxy-5beta-cholestan-26- oyl-CoA ⇌ 3alpha,7alpha,12alpha-Trihydroxy-5beta-24-oxocholestanoyl-CoA + NADH + H+  (cytosol)
   Genes: pcay:FRD00_09620

4. 3alpha,7alpha-dihydroxy-5beta-cholestanoyl-CoA 25-epimerase, EC 5.1.99.4
   (25R)-3alpha,7alpha-Dihydroxy-5beta-cholestanoyl-CoA ⇌ (25S)-3alpha,7alpha-Dihydroxy-5beta-cholestanoyl-CoA  (cytosol)
   Genes: rmr:Rmar_2199 or rmg:Rhom172_0675 or cwo:Cwoe_1595

5. 3alpha,7alpha,12alpha-trihydroxy-5beta-cholestan-26-oyl-CoA25-epimerase, EC 5.1.99.4
   (25R)-3alpha,7alpha,12alpha-Trihydroxy-5beta-cholestan-26-oyl-CoA ⇌ (25S)-3alpha,7alpha,12alpha-Trihydroxy-5beta-cholestan-26-oyl-CoA  (cytosol)
   Genes: rmr:Rmar_2199 or rmg:Rhom172_0675 or cwo:Cwoe_1595

Genes: pcay:FRD00_09620, rmr:Rmar_2199, rmg:Rhom172_0675, cwo:Cwoe_1595